Path2Models BMID000000140353: Reactions with no subsystem (part 5 of 5)
Organism: Lactobacillus casei (strain BL23)
602 reactions and 442 genes.

476. MNXR19851_i, EC 3.4.16.4
   D-alanine zwitterion + a N-acetylglucosamine--N-acetylmuramyl-(tetrapeptide) pyrophosphoryl-undecaprenol ⇌ a lipid II + H2O  (intracellular)
   Genes: MetaCyc_GCHL_205_MONOMER or MetaCyc_GCHL_1998_MONOMER or MetaCyc_GCHL_2000_MONOMER or MetaCyc_GCHL_2288_MONOMER

477. MNXR62356_i, EC 3.4.16.-
   H(+) + a peptidoglycan tetramer with L,D cross-links (L-lys-D-Asn-L-Lys) + 4 D-alanine zwitterion + Undecaprenyl diphosphate ⇌ 2 a peptidoglycan dimer (tetrapeptide) + 3 H2O  (intracellular)
   Genes: MetaCyc_GCHL_2682_MONOMER

478. MNXR35070_i, EC 3.4.17.14
   D-alanine zwitterion + UDP-N-acetylmuramoyl-L-alanyl-γ-D-glutamyl-L-lysyl-D-alanine ⇌ UDP-N-acetylmuramoyl-L-alanyl-gamma-D-glutamyl-L-lysyl-D-alanyl-D-alanine(3-) + H2O  (intracellular)

479. MNXR26369_i, EC 6.3.2.10
   H(+) + UDP-N-acetylmuramoyl-L-alanyl-gamma-D-glutamyl-L-lysyl-D-alanyl-D-alanine(3-) + ADP + phosphate ⇌ ATP + D-alanyl-D-alanine + UDP-N-acetylmuramoyl-L-alanyl-D-gamma-glutamyl-L-lysine(3-)  (intracellular)
   Genes: MetaCyc_GCHL_2696_MONOMER

480. MNXR21182_i
   4 H2O + 2 a peptidoglycan dimer (mycobacteria) ⇌ H(+) + a peptidoglycan with D,D cross-links (mycobacteria) + 4 D-alanine zwitterion + ω, mono-trans,octa-cis-decaprenyl diphosphate  (intracellular)

481. MNXR21372_i, EC 2.4.1.-
   H(+) + ω, mono-trans,octa-cis-decaprenyl diphosphate + a peptidoglycan dimer (mycobacteria) ⇌ 2 N-acetylglucosamine--N-acetylmuramyl-(pentapeptide) pyrophosphoryl-decaprenol  (intracellular)

482. MNXR21181_i
   4 H2O + 2 a peptidoglycan dimer (mycobacteria) ⇌ H(+) + a peptidoglycan with L,D cross-links (mycobacteria) + 4 D-alanine zwitterion + ω, mono-trans,octa-cis-decaprenyl diphosphate  (intracellular)

483. MNXR63920_i, EC 2.4.1.129
   H(+) + a peptidoglycan dimer (meso-diaminopimelate containing) + Undecaprenyl diphosphate ⇌ 2 N-acetylmuramoyl-L-alanyl-D-glutamyl-meso-2,6-diaminopimelyl-D-alanyl-D-alanine-diphosphoundecaprenyl-N-acetylglucosamine  (intracellular)
   Genes: MetaCyc_GCHL_1476_MONOMER

484. MNXR62758_i, EC 2.7.7.63
   AMP + a [glycine-cleavage complex H protein] N6-lipoyl-L-lysine ⇌ an apo glycine-cleavage complex H protein + lipoyl-AMP(1-)  (intracellular)
   Genes: MetaCyc_GCHL_1673_MONOMER or MetaCyc_GCHL_2707_MONOMER

485. MNXR63595_i, EC 2.7.7.63
   AMP + a [lipoyl-carrier protein] N6-lipoyl-L-lysine ⇌ lipoyl-AMP(1-) + lipoylprotein  (intracellular)
   Genes: MetaCyc_GCHL_1673_MONOMER or MetaCyc_GCHL_2707_MONOMER

486. MNXR21667_i, EC 2.4.2.1
   5'-chloro-5'-deoxyadenosine + phosphate ⇌ 5-chloro-5-deoxyribose 1-phosphate + adenine  (intracellular)
   Genes: MetaCyc_GCHL_268_MONOMER

487. MNXR21687_i, EC 2.4.2.1
   5'-deoxy-5'-fluoroadenosine + phosphate ⇌ 5-fluoro-5-deoxy-D-ribose-1-phosphate + adenine  (intracellular)
   Genes: MetaCyc_GCHL_268_MONOMER

488. ATP:3'-dephospho-CoA 5-triphosphoribosyltransferase (MNXR55961_i), EC 2.7.8.25
   adenine + 2'-(5''-triphosphoribosyl)-3'-dephospho-CoA ⇌ ATP + 3'-dephospho-CoA(2-)  (intracellular)
   Genes: MetaCyc_GCHL_2049_MONOMER
   KEGG R09675

489. MNXR62085_i, EC 2.4.2.29
   H(+) + queuine + a guanine34 in tRNA ⇌ guanine + queuosine at position 34 of a tRNA  (intracellular)
   Genes: MetaCyc_GCHL_820_MONOMER

490. MNXR49556_i
   an epoxyqueuosine34 in tRNA ⇌ queuosine at position 34 of a tRNA  (intracellular)

491. MNXR49832_i, EC 2.8.1.7
   L-cysteine zwitterion + a [ThiI sulfur-carrier protein]-L-cysteine ⇌ a [ThiI sulfur-carrier protein]-S-sulfanylcysteine + L-alanine zwitterion  (intracellular)
   Genes: MetaCyc_GCHL_1382_MONOMER or MetaCyc_GCHL_1497_MONOMER or MetaCyc_GCHL_1455_MONOMER

492. MNXR24016_i
   a ThiI sulfur-carrier protein + AMP + a thiocarboxy-adenylated-[ThiS-Protein] ⇌ a [ThiI sulfur-carrier protein]-S-sulfanylcysteine + a carboxy-adenylated-[ThiS sulfur-carrier protein]  (intracellular)

493. fluoroacetaldehyde:L-threonine aldehydetransferase (MNXR8202_i), EC 2.2.1.8
   4-fluoro-L-threonine zwitterion + acetaldehyde ⇌ L-threonine zwitterion + fluoroacetaldehyde  (intracellular)
   KEGG R07247

494. MNXR37935_i, EC 6.3.2.17
   a 5,10-methylene-tetrahydrofolate + ATP + L-glutamate ⇌ a 5,10-methylene-tetrahydrofolate + ADP + phosphate  (intracellular)
   Genes: MetaCyc_GCHL_1459_MONOMER

495. MNXR37110_i, EC 6.3.2.17
   ATP + an N10-formyl-tetrahydrofolate + L-glutamate ⇌ ADP + an N10-formyl-tetrahydrofolate + phosphate  (intracellular)
   Genes: MetaCyc_GCHL_1459_MONOMER

496. MNXR22734_i, EC 6.3.4.3
   ADP + an N10-formyl-tetrahydrofolate + phosphate ⇌ a tetrahydrofolate-glutamate + ATP + formate  (intracellular)
   Genes: MetaCyc_GCHL_1660_MONOMER

497. GTP 7,8-8,9-dihydrolase (MNXR2834_i), EC 3.5.4.16
   H2O + GTP ⇌ H(+) + formate + 7,8-dihydroneopterin 3'-triphosphate(4-)  (intracellular)
   Genes: MetaCyc_GCHL_2777_MONOMER
   KEGG R00424

498. glycinamide ribonucleotide transformylase (MNXR2552_i), EC 2.1.2.-
   H(+) + N(2)-formyl-N(1)-(5-phospho-D-ribosyl)glycinamide(2-) + ADP + phosphate ⇌ ATP + formate + N(1)-(5-phospho-D-ribosyl)glycinamide(1-)  (intracellular)
   Genes: MetaCyc_GCHL_1943_MONOMER
   KEGG R06974

499. Formyl-L-methionyl peptide amidohydrolase (MNXR7342_i), EC 3.5.1.88
   H2O + formyl-L-methionyl peptide ⇌ H(+) + formate + methionyl peptide  (intracellular)
   Genes: MetaCyc_GCHL_1510_MONOMER
   KEGG R05635

500. MNXR37108_i, EC 6.3.2.17
   a tetrahydrofolate-glutamate + ATP + L-glutamate ⇌ a tetrahydrofolate-glutamate + ADP + phosphate  (intracellular)
   Genes: MetaCyc_GCHL_1459_MONOMER

501. MNXR444_i, EC 4.2.1.3
   H2O + cis-aconitate(3-) ⇌ D-threo-isocitrate(3-)  (intracellular)

502. MNXR52112_i, EC 1.3.5.4
   succinate(2-) + a menaquinone ⇌ a menaquinol + fumarate(2-)  (intracellular)

503. MNXR63934_i, EC 1.3.5.3
   protoporphyrinogen(2-) + 3 a menaquinone ⇌ 3 a menaquinol + Protoporphyrin  (intracellular)

504. MNXR22505_i, EC 4.3.2.1
   L-canavanine + fumarate(2-) ⇌ canavaninosuccinate  (intracellular)
   Genes: MetaCyc_GCHL_2980_MONOMER

505. MNXR22215_i
   2 Fe(2+) + 2 dioxygen ⇌ 2 Fe(3+) + 2 superoxide  (intracellular)

506. MNXR62621_i
   H(+) + Fe(2+) + hydrogen peroxide ⇌ Fe(3+) + H2O + hydroxyl  (intracellular)

507. MNXR62371_i
   H(+) + 8-oxo-GTP ⇌ GTP + hydroxyl  (intracellular)

508. MNXR62372_i
   H(+) + 8-oxo-dGTP ⇌ dGTP(3-) + hydroxyl  (intracellular)

509. MNXR24366_i
   H2O + dGTP(3-) + an oxidized flavodoxin ⇌ a reduced flavodoxin + GTP  (intracellular)

510. MNXR24363_i
   H2O + dCTP(3-) + an oxidized flavodoxin ⇌ a reduced flavodoxin + CTP(3-)  (intracellular)

511. MNXR24364_i
   H2O + an oxidized flavodoxin + dUTP(3-) ⇌ UTP (3-) + a reduced flavodoxin  (intracellular)

512. MNXR24365_i
   H2O + dATP + an oxidized flavodoxin ⇌ ATP + a reduced flavodoxin  (intracellular)

513. superoxide:superoxide oxidoreductase (MNXR4893_i), EC 1.15.1.1
   2 H(+) + 2 superoxide ⇌ hydrogen peroxide + dioxygen  (intracellular)
   Genes: MetaCyc_GCHL_2044_MONOMER
   KEGG R00275

514. MNXR62625_i, EC 2.3.1.9
   CoA + β-ketovaleryl-CoA ⇌ acetyl-CoA(4-) + propanoyl-CoA  (intracellular)
   Genes: MetaCyc_GCHL_1980_MONOMER

515. MNXR62028_i, EC 2.3.1.9
   CoA + 2-methylacetoacetyl-CoA(4-) ⇌ acetyl-CoA(4-) + propanoyl-CoA  (intracellular)
   Genes: MetaCyc_GCHL_1980_MONOMER

516. MNXR61851_i, EC 2.3.1.9
   CoA + acetoacetyl-CoA ⇌ 2 acetyl-CoA(4-)  (intracellular)
   Genes: MetaCyc_GCHL_1980_MONOMER

517. MNXR61984_i, EC 2.3.3.10
   H2O + acetyl-CoA(4-) + acetoacetyl-CoA ⇌ H(+) + CoA + (3S)-3-hydroxy-3-methylglutaryl-CoA(5-)  (intracellular)
   Genes: MetaCyc_GCHL_1978_MONOMER

518. MNXR19372_i, EC 2.3.1.128
   CoA + a ribosomal protein-N-acetyl-L-alanine ⇌ acetyl-CoA(4-) + a ribosomal protein-L-alanine  (intracellular)
   Genes: MetaCyc_GCHL_142_MONOMER or MetaCyc_GCHL_2040_MONOMER or MetaCyc_GCHL_2400_MONOMER

519. acetyl-CoA:phosphinothricin N-acetyltransferase (MNXR8812_i), EC 2.3.1.183
   H(+) + CoA + N-acetylphosphinatothricinate(2-) ⇌ acetyl-CoA(4-) + phosphinothricin(1-)  (intracellular)
   Genes: MetaCyc_GCHL_2751_MONOMER
   KEGG R08938

520. MNXR63875_i, EC 6.4.1.2
   a biotinylated [BCCP dimer] + malonyl-CoA ⇌ a carboxylated-biotinylated [BCCP dimer] + acetyl-CoA(4-)  (intracellular)
   Genes: MetaCyc_GCHL_1193_MONOMER or MetaCyc_GCHL_2261_MONOMER

521. MNXR20175_i, EC 6.3.4.14
   H(+) + a carboxylated-biotinylated [BCCP dimer] + ADP + phosphate ⇌ ATP + bicarbonate + a biotinylated [BCCP dimer]  (intracellular)
   Genes: MetaCyc_GCHL_2262_MONOMER

522. MNXR22800_i
   2 a biotinylated [BCCP monomer] ⇌ a biotinylated [BCCP dimer]  (intracellular)

523. MNXR21031_i
   (5-hydroxyindol-3-yl)acetaldehyde + L-cysteine zwitterion ⇌ 5-hydroxyindole thiazolidine carboxylate + H2O  (intracellular)

524. MNXR10991_i, EC 3.5.2.2
   H(+) + N-carbamoylglycine ⇌ hydantoin + H2O  (intracellular)
   Genes: MetaCyc_GCHL_2237_MONOMER

525. MNXR55552_i, EC 2.7.6.5
   H(+) + guanosine 3',5'-bis(diphosphate) + AMP ⇌ ATP + GDP(2-)  (intracellular)
   Genes: MetaCyc_GCHL_1731_MONOMER

526. MNXR63988_i, EC 1.17.4.-
   H2O + dGDP + an oxidized NrdH glutaredoxin-like protein ⇌ GDP(2-) + a reduced NrdH glutaredoxin-like protein  (intracellular)

527. MNXR62119_i, EC 1.17.4.-
   CDP + an oxidized NrdH glutaredoxin-like protein ⇌ H2O + dCDP + a reduced NrdH glutaredoxin-like protein  (intracellular)

528. MNXR63986_i, EC 1.17.4.-
   UDP + a reduced NrdH glutaredoxin-like protein ⇌ H2O + dUDP + an oxidized NrdH glutaredoxin-like protein  (intracellular)

529. MNXR63987_i, EC 1.17.4.-
   H2O + dADP + an oxidized NrdH glutaredoxin-like protein ⇌ ADP + a reduced NrdH glutaredoxin-like protein  (intracellular)

530. MNXR61727_i, EC 3.2.1.8
   H2O + a (1→4)-β-D-xylan ⇌ xylotetraose  (intracellular)
   Genes: MetaCyc_GCHL_2145_MONOMER

531. MNXR61705_i, EC 3.2.1.37
   H2O + xylotetraose ⇌ beta-D-xylose  (intracellular)
   Genes: MetaCyc_GCHL_748_MONOMER

532. MNXR24228_i, EC 3.5.1.28
   GlcNAc-1,6-anhMurNAc-L-Ala-γ-D-Glu-DAP-D-Ala + H2O ⇌ N-acetyl-β-D-glucosamine(anhydrous)-N-acetylmuramate + L-alanyl-gamma-D-glutamyl-meso-diaminopimelate-D-alanine  (intracellular)
   Genes: MetaCyc_GCHL_983_MONOMER or MetaCyc_GCHL_1108_MONOMER or MetaCyc_GCHL_1256_MONOMER or MetaCyc_GCHL_1728_MONOMER

533. MNXR63890_i, EC 3.2.1.52
   N-acetyl-beta-D-glucosamine + 1,6-anhydro-N-acetyl-beta-muramate ⇌ N-acetyl-β-D-glucosamine(anhydrous)-N-acetylmuramate + H2O  (intracellular)
   Genes: MetaCyc_GCHL_278_MONOMER

534. MNXR19648_i, EC 3.1.21.2
   an AP(apurinic or apyrimidinic) site created by glycosylic bond cleavage ⇌ AP site removed from DNA  (intracellular)
   Genes: MetaCyc_GCHL_1716_MONOMER

535. MNXR32942_i, EC 5.3.1.5
   aldehydo-D-xylose ⇌ D-xylulose  (intracellular)

536. MNXR5372_i, EC 2.7.1.17
   H(+) + D-xylulose 5-phosphate(2-) + ADP ⇌ ATP + D-xylulose  (intracellular)
   Genes: MetaCyc_GCHL_2900_MONOMER or MetaCyc_GCHL_387_MONOMER

537. MNXR61980_i, EC 2.3.1.46
   CoA + O-succinyl-L-homoserinate(1-) ⇌ L-homoserine zwitterion + succinyl-CoA  (intracellular)
   Genes: MetaCyc_GCHL_531_MONOMER

538. MNXR24138_i, EC 4.2.99.18
   a DNA containing a apyrimidinic site ⇌ a damaged DNA pyrimidine  (intracellular)
   Genes: MetaCyc_GCHL_1682_MONOMER

539. MNXR20028_i, EC 4.2.99.18
   a 3'-terminal unsaturated sugar + a 5'-phosphopolynucleotide ⇌ a DNA containing abasic site  (intracellular)
   Genes: MetaCyc_GCHL_1682_MONOMER

540. MNXR24096_i, EC 1.14.13.105
   H(+) + 3-isopropenyl-6-oxoheptanoate ⇌ 7-hydroxy-4-isopropenyl-7-methyloxepan-2-one  (intracellular)

541. MNXR20792_i
   (S)-4,5-dihydroxypentane-2,3-dione ⇌ (2S,4S)-2-methyl-2,4-dihydroxydihydrofuran-3-one  (intracellular)

542. MNXR20794_i
   H2O + (2S,4S)-2-methyl-2,4-dihydroxydihydrofuran-3-one ⇌ (2S,4S)-2-methyl-2,3,3,4-tetrahydroxytetrahydrofuran  (intracellular)

543. MNXR63184_i
   2-acylglycerol ⇌ a monoacylglycerol  (intracellular)

544. MNXR62124_i
   (S)-4,5-dihydroxypentane-2,3-dione ⇌ (2R,4S)-2-methyl-2,4-dihydroxydihydrofuran-3-one  (intracellular)

545. MNXR62125_i
   H2O + (2R,4S)-2-methyl-2,4-dihydroxydihydrofuran-3-one ⇌ (2R,4S)-2-methyltetrahydrofuran-2,3,3,4-tetrol  (intracellular)

546. MNXR49662_i, EC 3.2.1.4
   cellodextrin ⇌ cellulose + H2O  (intracellular)
   Genes: MetaCyc_GCHL_296_MONOMER

547. MNXR20037_i, EC 5.3.3.14
   a cis-Δ3-decenoyl-[acp] ⇌ a trans-Δ2-decenoyl-[acp]  (intracellular)

548. MNXR63873_i, EC 2.7.7.-
   single-stranded DNA ⇌ a short RNA Segment  (intracellular)
   Genes: MetaCyc_GCHL_1702_MONOMER

549. MNXR61873_i, EC 3.1.1.29
   H2O + N-substituted aminoacyl-tRNA ⇌ an N-substituted amino acid + polynucleotide  (intracellular)
   Genes: MetaCyc_GCHL_2680_MONOMER

550. MNXR63853_i
   polynucleotide ⇌ tRNA containing 5,6-dihydrouridine  (intracellular)
   Genes: MetaCyc_GCHL_2665_MONOMER

551. MNXR61838_i, EC 5.99.1.3
   ATP + double-stranded DNA ⇌ a negatively supercoiled DNA + ADP + phosphate  (intracellular)
   Genes: MetaCyc_GCHL_5_MONOMER or MetaCyc_GCHL_6_MONOMER or MetaCyc_GCHL_1609_MONOMER or MetaCyc_GCHL_1610_MONOMER

552. MNXR20040_i, EC 5.99.1.2
   a negatively supercoiled DNA ⇌ a relaxed DNA  (intracellular)
   Genes: MetaCyc_GCHL_1602_MONOMER

553. MNXR48354_i, EC 5.4.99.12
   a tRNA pseudouridine38-40 ⇌ a tRNA uridine38-40  (intracellular)
   Genes: MetaCyc_GCHL_1760_MONOMER or MetaCyc_GCHL_2606_MONOMER

554. ATP:1,6-anhydro-N-acetylmuramate 6-phosphotransferase (MNXR726_i), EC 2.7.1.170
   H2O + 1,6-anhydro-N-acetyl-beta-muramate + ATP ⇌ H(+) + N-acetyl-beta-muramate 6-phosphate + ADP  (intracellular)
   KEGG R09640

555. MNXR20567_i, EC 2.7.1.59
   H(+) + N-acetyl-D-glucosamine 6-phosphate + ADP ⇌ N-acetyl-beta-D-glucosamine + ATP  (intracellular)

556. Nucleoside-2',3'-cyclic-phosphate 3'-nucleotidohydrolase (MNXR56468_i), EC 3.1.4.16
   H2O + a nucleoside 2',3'-cyclic phosphate ⇌ H(+) + nucleoside 3'-phosphate  (intracellular)
   Genes: MetaCyc_GCHL_1557_MONOMER
   KEGG R03423

557. MNXR24194_i, EC 5.99.1.-
   a DNA segment ⇌ a DNA segment in reverse orientation  (intracellular)
   Genes: MetaCyc_GCHL_1017_MONOMER

558. MNXR61653_i, EC 3.1.26.11
   H2O + a tRNA precursor ⇌ mature tRNA + a single-stranded oligoribonucleotide  (intracellular)
   Genes: MetaCyc_GCHL_1551_MONOMER

559. MNXR19655_i, EC 3.1.22.4
   DNA combined with exogenous DNA to form a recombinational junction ⇌ resolution of recombinational junction formation of two intact strands  (intracellular)
   Genes: MetaCyc_GCHL_957_MONOMER

560. MNXR61793_i, EC 3.4.22.40
   H2O + bleomycin ⇌ a deamido-bleomycin  (intracellular)
   Genes: MetaCyc_GCHL_2483_MONOMER

561. 1,8-Diazacyclotetradecane-2,9-dione lactamhydrolase (MNXR6733_i), EC 3.5.2.12
   H2O + 1,8-diazacyclotetradecane-2,9-dione ⇌ N-(6-aminohexanoyl)-6-aminohexanoic acid zwitterion  (intracellular)
   Genes: MetaCyc_GCHL_2433_MONOMER
   KEGG R03448

562. MNXR63859_i, EC 3.1.11.5
   double-stranded DNA ⇌ a 5'-phosphooligonucleotide  (intracellular)
   Genes: MetaCyc_GCHL_2233_MONOMER or MetaCyc_GCHL_1503_MONOMER

563. MNXR64193_i, EC 2.7.8.-
   H(+) + 6-O-(1-glycerylphosphonato)-N-acetyl-beta-D-mannosaminyl-(1->4)-N-acetyl-beta-D-glucosaminyl undecaprenyl diphosphate + CMP ⇌ N-acetyl-beta-D-mannosaminyl-(1->4)-N-acetyl-D-glucosaminyl undecaprenyl diphosphate + CDP-glycerol(2-)  (intracellular)

564. MNXR24798_i, EC 2.7.8.12
   a prenyl-P-P-GlcNAc-ManNAc-P-Gro-(P-Gro)n + CDP-glycerol(2-) ⇌ a prenyl-P-P-GlcNAc-ManNAc-P-Gro-(P-Gro)n + CMP  (intracellular)

565. MNXR64194_i, EC 2.4.1.52
   a prenyl-P-P-GlcNAc-ManNAc-P-Gro-(P-Gro)m-(Glc)n + UDP ⇌ a prenyl-P-P-GlcNAc-ManNAc-P-Gro-(P-Gro)n + UDP-D-glucose(2-)  (intracellular)
   Genes: MetaCyc_GCHL_985_MONOMER or MetaCyc_GCHL_986_MONOMER

566. MNXR61582_i, EC 2.4.1.52
   H(+) + UDP + O-alpha-D-glucosyl poly(glycerol phosphate) polymer ⇌ UDP-D-glucose(2-) + poly(glycerol phosphate)  (intracellular)
   Genes: MetaCyc_GCHL_985_MONOMER or MetaCyc_GCHL_986_MONOMER

567. MNXR49336_i, EC 5.2.1.8
   peptidylproline (ω = 180) ⇌ peptidylproline (ω = 0)  (intracellular)
   Genes: MetaCyc_GCHL_874_MONOMER or MetaCyc_GCHL_1918_MONOMER or MetaCyc_GCHL_2422_MONOMER

568. MNXR20666_i, EC 3.1.3.48
   H2O + a protein-L-tyrosine phosphate ⇌ a [protein]-L-tyrosine + phosphate  (intracellular)
   Genes: MetaCyc_GCHL_2366_MONOMER or MetaCyc_GCHL_2955_MONOMER

569. MNXR61974_i, EC 2.5.1.18
   H(+) + 2,4-dinitrophenyl-S-glutathione + Cl(-) ⇌ 1-chloro-2,4-dinitrobenzene + glutathione  (intracellular)
   Genes: MetaCyc_GCHL_1414_MONOMER

570. MNXR63158_i, EC 2.5.1.18
   glutathione + 4-hydroxynon-2-enal ⇌ 4-hydroxy-2-nonenal-glutathione conjugate  (intracellular)
   Genes: MetaCyc_GCHL_1414_MONOMER

571. MNXR20437_i, EC 2.5.1.18
   glutathione + RX ⇌ HX + a glutathione-toxin conjugate  (intracellular)
   Genes: MetaCyc_GCHL_1414_MONOMER

572. MNXR37949_i, EC 3.2.1.177
   H2O + xylan ⇌ alpha-D-xylose  (intracellular)
   Genes: MetaCyc_GCHL_464_MONOMER

573. MNXR23438_i
   H2O + 7H-purine ⇌ 2 H(+) + 8-hydroxypurine  (intracellular)

574. MNXR23439_i
   H2O + 8-hydroxypurine ⇌ 6,8-dihydroxypurine  (intracellular)

575. MNXR23436_i
   H2O + hypoxanthine ⇌ 6,8-dihydroxypurine  (intracellular)

576. MNXR63612_i
   H2O + 6,8-dihydroxypurine ⇌ 4 H(+) + urate  (intracellular)

577. MNXR21853_i, EC 2.7.1.171
   H(+) + a [protein]-N6-(3-O-phospho-D-fructosyl)-L-lysine + ADP ⇌ a [protein]-N6-D-fructosyl-L-lysine + ATP  (intracellular)
   Genes: MetaCyc_GCHL_3014_MONOMER

578. MNXR24139_i, EC 3.2.2.23
   an AP(apurinic or apyrimidinic) site created by glycosylic bond cleavage ⇌ a damaged DNA (purine or pyrimidine)  (intracellular)
   Genes: MetaCyc_GCHL_1904_MONOMER

579. MNXR56429_i, EC 3.1.3.3
   H(+) + serine zwitterion + phosphate ⇌ H(+) + O-phosphonatooxyserine(2-) + H2O  (intracellular)
   Genes: MetaCyc_GCHL_2873_MONOMER

580. MNXR19728_i, EC 3.2.1.1, 3.2.1.133, 3.2.1.135, 3.2.1.54
   H2O + pullulans ⇌ panose  (intracellular)
   Genes: MetaCyc_GCHL_1123_MONOMER

581. beta-Lactamhydrolase (MNXR37040_i), EC 3.5.2.6
   beta-lactam + H2O ⇌ a substituted β-amino acid  (intracellular)
   Genes: MetaCyc_GCHL_1352_MONOMER or MetaCyc_GCHL_2934_MONOMER or MetaCyc_GCHL_2972_MONOMER
   KEGG R03743

582. MNXR24206_i, EC 2.7.7.-
   an insertion sequence element IS30 ⇌ an insertion sequence IS30 with integrated transposon  (intracellular)
   Genes: MetaCyc_GCHL_139_MONOMER or MetaCyc_GCHL_348_MONOMER or MetaCyc_GCHL_364_MONOMER or MetaCyc_GCHL_388_MONOMER or MetaCyc_GCHL_397_MONOMER or MetaCyc_GCHL_398_MONOMER or MetaCyc_GCHL_560_MONOMER or MetaCyc_GCHL_605_MONOMER or MetaCyc_GCHL_609_MONOMER or MetaCyc_GCHL_612_MONOMER or MetaCyc_GCHL_613_MONOMER or MetaCyc_GCHL_627_MONOMER or MetaCyc_GCHL_628_MONOMER or MetaCyc_GCHL_630_MONOMER or MetaCyc_GCHL_634_MONOMER or MetaCyc_GCHL_639_MONOMER or MetaCyc_GCHL_640_MONOMER or MetaCyc_GCHL_643_MONOMER or MetaCyc_GCHL_855_MONOMER or MetaCyc_GCHL_905_MONOMER or MetaCyc_GCHL_906_MONOMER or MetaCyc_GCHL_989_MONOMER or MetaCyc_GCHL_1242_MONOMER or MetaCyc_GCHL_1332_MONOMER or MetaCyc_GCHL_1437_MONOMER or MetaCyc_GCHL_1438_MONOMER or MetaCyc_GCHL_1446_MONOMER or MetaCyc_GCHL_1857_MONOMER or MetaCyc_GCHL_2101_MONOMER or MetaCyc_GCHL_2102_MONOMER or MetaCyc_GCHL_2112_MONOMER or MetaCyc_GCHL_2120_MONOMER or MetaCyc_GCHL_2187_MONOMER or MetaCyc_GCHL_2188_MONOMER or MetaCyc_GCHL_2190_MONOMER or MetaCyc_GCHL_2219_MONOMER or MetaCyc_GCHL_2275_MONOMER or MetaCyc_GCHL_2341_MONOMER or MetaCyc_GCHL_2369_MONOMER or MetaCyc_GCHL_2842_MONOMER or MetaCyc_GCHL_2907_MONOMER or MetaCyc_GCHL_2961_MONOMER

583. D-ribose pyranase (MNXR17944_i), EC 5.-.-.-, 5.4.99.-, 5.5.1.n1
   beta-D-ribopyranose ⇌ beta-D-ribose  (intracellular)
   Genes: MetaCyc_GCHL_313_MONOMER
   KEGG R08247

584. MNXR62415_i, EC 3.2.1.52
   H2O + an N-acetyl-D-galactosalaminyl-[glycoprotein] ⇌ Polysaccharide + N-acetyl-beta-D-galactosamine  (intracellular)
   Genes: MetaCyc_GCHL_278_MONOMER

585. 2-O-(6-phospho-alpha-D-mannosyl)-D-glycerate 6-phosphomannohydrolase (MNXR3428_i), EC 3.2.1.170
   H2O + 2-O-(6-phospho-alpha-D-mannosyl)-D-glycerate ⇌ D-glycerate + D-mannopyranose 6-phosphate(2-)  (intracellular)
   Genes: MetaCyc_GCHL_2801_MONOMER
   KEGG R09645

586. MNXR62919_i, EC 3.1.3.27
   H2O + phosphatidylglycerophosphate (1-octadecenoyl(9Z), 2-palmitoyl) ⇌ phosphate + 1-18:1-2-16:0-phosphatidylglycerol  (intracellular)
   Genes: MetaCyc_GCHL_2834_MONOMER

587. MNXR23440_i
   H2O + 7H-purine ⇌ 2 H(+) + hypoxanthine  (intracellular)

588. MNXR61712_i, EC 3.2.1.52
   an N-acetyl-β-D-hexosaminide + H2O ⇌ an N-acetyl-β-D-hexosamine + A  (intracellular)
   Genes: MetaCyc_GCHL_278_MONOMER

589. MNXR61702_i, EC 3.2.1.24
   A + alpha-D-mannose ⇌ H2O + alpha-D-mannoside  (intracellular)
   Genes: MetaCyc_GCHL_2801_MONOMER

590. MNXR63871_i
   ADP + single-stranded DNA + phosphate ⇌ a supercoiled duplex DNA + ATP  (intracellular)
   Genes: MetaCyc_GCHL_106_MONOMER or MetaCyc_GCHL_1075_MONOMER or MetaCyc_GCHL_1079_MONOMER or MetaCyc_GCHL_1199_MONOMER or MetaCyc_GCHL_1225_MONOMER or MetaCyc_GCHL_1573_MONOMER or MetaCyc_GCHL_1807_MONOMER or MetaCyc_GCHL_2132_MONOMER or MetaCyc_GCHL_2763_MONOMER

591. MNXR19936_i, EC 3.4.24.13
   fragments of immunoglobulin IgA1 ⇌ an immunoglobulin IgA1  (intracellular)
   Genes: MetaCyc_GCHL_2814_MONOMER

592. MNXR24216_i, EC 3.2.2.20
   3-methyladenine + a DNA containing a purinic site ⇌ a DNA with alkylated adenine + H2O  (intracellular)
   Genes: MetaCyc_GCHL_487_MONOMER or MetaCyc_GCHL_2363_MONOMER

593. MNXR2316_i, EC 6.3.3.2
   (6R)-5,10-methenyltetrahydrofolate + ADP + phosphate ⇌ (6S)-5-formyltetrahydrofolate(2-) + ATP  (intracellular)
   Genes: MetaCyc_GCHL_786_MONOMER

594. MNXR19906_i, EC 3.4.21.88
   cleaved repressor LexA ⇌ repressor LexA  (intracellular)
   Genes: MetaCyc_GCHL_779_MONOMER

595. BIOMASS_REACTION
   glycine + L-tyrosine zwitterion + L-aspartate(1-) + L-lysinium(1+) + L-threonine zwitterion + L-isoleucine zwitterion + L-leucine zwitterion + L-valine zwitterion + L-argininium(1+) + L-asparagine zwitterion + glutamate(1-) + L-glutamine zwitterion + L-proline + L-histidine zwitterion + L-alanine zwitterion + L-serine + L-cysteine zwitterion + L-methionine zwitterion + L-phenylalanine + L-tryptophan zwitterion + AMP + GMP(3-) + CMP + UMP(2-) + dAMP + dGMP(2-) + dCMP(2-) + dTMP + glycogen + ATP → ADP + phosphate + biomass  (biomass)

596. MNXR19827_i, EC 3.4.11.-, 3.4.11.2, 3.4.21.-
   polypeptide ⇌ 2 polypeptide  (intracellular)
   Genes: MetaCyc_GCHL_521_MONOMER

597. MNXR20341_i, EC 3.6.1.11
   H2O + long chain polyphosphate ⇌ long chain polyphosphate + phosphate  (intracellular)
   Genes: MetaCyc_GCHL_2746_MONOMER or MetaCyc_GCHL_2748_MONOMER

598. MNXR20651_i, EC 2.7.4.1
   ATP + long chain polyphosphate ⇌ long chain polyphosphate + ADP  (intracellular)
   Genes: MetaCyc_GCHL_2747_MONOMER

599. MNXR62052_i, EC 2.4.2.6
   a 2-deoxy-D-ribosyl-base + nucleobase ⇌ a 2-deoxy-D-ribosyl-base + nucleobase  (intracellular)
   Genes: MetaCyc_GCHL_1970_MONOMER

600. ATP:protein phosphotransferase (MNXR59119_i), EC 2.7.1.13, 2.7.11.1, 2.7.11.10, 2.7.11.11, 2.7.11.12, 2.7.11.13, 2.7.11.17, 2.7.11.21, 2.7.11.22, 2.7.11.24, 2.7.11.25, 2.7.11.30, 2.7.11.8, 2.7.11.9, 2.7.12.1, 2.7.12.2
   ATP + protein polypeptide chain ⇌ a phosphoprotein + ADP  (intracellular)
   Genes: MetaCyc_GCHL_1039_MONOMER or MetaCyc_GCHL_1814_MONOMER
   KEGG R00162

601. Phosphoprotein phosphohydrolase (MNXR59120_i), EC 3.1.3.16
   H2O + a phosphoprotein ⇌ protein polypeptide chain + phosphate  (intracellular)
   Genes: MetaCyc_GCHL_156_MONOMER or MetaCyc_GCHL_1815_MONOMER
   KEGG R00164

602. MNXR63848_i, EC 3.2.1.26
   H2O + beta-D-fructofuranoside ⇌ beta-D-fructofuranose + beta-D-fructofuranoside  (intracellular)
   Genes: MetaCyc_GCHL_350_MONOMER